One subsystem of EMBL GEMs Alistipes obesi, a genome-scale metabolic model of Alistipes obesi: 35 reactions and 11 genes.
The model file names no subsystems; reactions are grouped by the subsystem or pathway that their identifiers have in BiGG, VMH, KEGG or MetaCyc, so a group may be only a fragment of its pathway.

- Acetaldehyde [extracellular space] ⇌ Acetaldehyde [cytosol]. Acetaldehyde reversible transport, spontaneous (no gene).
- 2-Oxoglutarate [extracellular space] + H+ [extracellular space] ⇌ 2-Oxoglutarate [cytosol] + H+ [cytosol]. 2 oxoglutarate reversible transport via symport, encoded by WP_019131624.1.
- Butyrate (n-C4:0) [extracellular space] + H+ [extracellular space] ⇌ Butyrate (n-C4:0) [cytosol] + H+ [cytosol]. Butyrate transport via proton symport, reversible, no gene assigned.
- Benzoate [extracellular space] ⇌ Benzoate [cytosol]. Benzoate transport (diffusion), spontaneous (no gene).
- Choline [extracellular space] + H+ [extracellular space] ⇌ Choline [cytosol] + H+ [cytosol]. Choline transport via proton symport, no gene assigned.
- CO2 [extracellular space] ⇌ CO2 [cytosol]. CO2 transporter via diffusion, spontaneous (no gene).
- Deoxyadenosine [extracellular space] + H+ [extracellular space] → Deoxyadenosine [cytosol] + H+ [cytosol]. Deoxyadenosine transport in via proton symport, encoded by FMF02_RS00015 [WP_026074676_1].
- Deoxycytidine [extracellular space] + H+ [extracellular space] → Deoxycytidine [cytosol] + H+ [cytosol]. Deoxycytidine transport in via proton symport, encoded by FMF02_RS00015 [WP_026074676_1].
- Deoxyguanosine [extracellular space] + H+ [extracellular space] → Deoxyguanosine [cytosol] + H+ [cytosol]. Deoxyguanosine transport in via proton symport, encoded by FMF02_RS00015 [WP_026074676_1].
- Deoxyinosine [extracellular space] + H+ [extracellular space] → Deoxyinosine [cytosol] + H+ [cytosol]. Deoxyinosine transport in via proton symport, encoded by FMF02_RS00015 [WP_026074676_1].
- Deoxyuridine [extracellular space] + H+ [extracellular space] → Deoxyuridine [cytosol] + H+ [cytosol]. Deoxyuridine transport in via proton symport, encoded by FMF02_RS00015 [WP_026074676_1].
- Ethanolamine [extracellular space] ⇌ Ethanolamine [cytosol]. Ethanolamine transport via diffusion  extracellular, no gene assigned.
- D-Glucose [extracellular space] + H+ [extracellular space] → D-Glucose [cytosol] + H+ [cytosol]. D-glucose transport in via proton symport, encoded by WP_019130617.1.
- D-Glyceraldehyde [extracellular space] ⇌ D-Glyceraldehyde [cytosol]. Glyceraldehyde facilitated diffusion, encoded by WP_019129469.1.
- Glycolate [extracellular space] + H+ [extracellular space] ⇌ Glycolate [cytosol] + H+ [cytosol]. Glycolate transport via proton symport, reversible, no gene assigned.
- Glycerol [cytosol] ⇌ Glycerol [extracellular space]. Glycerol transport via channel, encoded by WP_019129469.1.
- Guanosine [extracellular space] + H+ [extracellular space] → Guanosine [cytosol] + H+ [cytosol]. Guanosine transport in via proton symport, encoded by FMF02_RS00015 [WP_026074676_1].
- H2O [extracellular space] ⇌ H2O [cytosol]. H2O transport via diffusion, encoded by WP_019131269.1 (can also be spontaneous).
- Hydrogen sulfide [extracellular space] ⇌ Hydrogen sulfide [cytosol]. H2St, spontaneous (no gene).
- H+ [extracellular space] + Indole [extracellular space] ⇌ H+ [cytosol] + Indole [cytosol]. Indole transport via proton symport, reversible, no gene assigned.
- H+ [extracellular space] + Potassium [extracellular space] → H+ [cytosol] + Potassium [cytosol]. Potassium reversible transport  via proton symport, encoded by WP_034779927.1 or WP_081584326.1.
- H+ [extracellular space] + Lactose [extracellular space] ⇌ H+ [cytosol] + Lactose [cytosol]. Lactose transport via proton symport, no gene assigned.
- ATP [cytosol] + H2O [cytosol] + Maltopentaose [extracellular space] → ADP [cytosol] + H+ [cytosol] + Maltopentaose [cytosol] + Phosphate [cytosol]. Maltopentaose transport via ABC system, no gene assigned.
- H+ [extracellular space] + Melibiose [extracellular space] → H+ [cytosol] + Melibiose [cytosol]. Melibiose transport in via symport, no gene assigned.
- Nicotinate [extracellular space] → Nicotinate [cytosol]. Nicotinic acid transport, no gene assigned.
- Sodium [cytosol] + H+ [extracellular space] → H+ [cytosol] + Sodium [extracellular space]. Sodium proton antiporter  HNA is 11, encoded by nhaA [WP_019131549_1] or FMF02_RS09150 [WP_026074825_1].
- Ammonium [extracellular space] ⇌ Ammonium [cytosol]. Ammonia reversible transport, spontaneous (no gene).
- NMN [extracellular space] → NMN [cytosol]. NMN permease, encoded by WP_019129909.1.
- O2 [extracellular space] ⇌ O2 [cytosol]. O2 transport  diffusion, spontaneous (no gene).
- Sodium [extracellular space] + L-Proline [extracellular space] → Sodium [cytosol] + L-Proline [cytosol]. Na+/Proline-L symporter, encoded by WP_019131526.1.
- 2 Sodium [extracellular space] + Sulfate [extracellular space] → 2 Sodium [cytosol] + Sulfate [cytosol]. SO4t4 2, no gene assigned.
- H+ [extracellular space] + Thiamin [extracellular space] → H+ [cytosol] + Thiamin [cytosol]. Thiamine transport in via proton symport, no gene assigned.
- Urea [extracellular space] ⇌ Urea [cytosol]. Urea transport via facilitate diffusion, encoded by WP_019129469.1.
- H+ [extracellular space] + Uridine [extracellular space] → H+ [cytosol] + Uridine [cytosol]. Uridine transport in via proton symport, encoded by FMF02_RS00015 [WP_026074676_1].
- H+ [extracellular space] + Xanthosine [extracellular space] ⇌ H+ [cytosol] + Xanthosine [cytosol]. Xanthosine transport in via proton symport, encoded by FMF02_RS00015 [WP_026074676_1].

Genes: WP_019131624.1, FMF02_RS00015, WP_019130617.1, WP_019129469.1, WP_019131269.1, WP_034779927.1, WP_081584326.1, nhaA, FMF02_RS09150, WP_019129909.1, WP_019131526.1

Subsystem: Transport, extracellular